Organism: Saccharomyces cerevisiae
Category: Metabolite Pathway / Metabolic

## Summary
The biosynthesis of cardiolipin (CL) begins in the endoplasmic reticulum. Glycerone phosphate interacts with an NADPH resulting in the release of NADP and glycerol 3-phosphate. Glycerol 3-phosphate reacts with glycerol-3-phosphate O-acyltransferase resulting in the release of 1-acyl-sn-glycerol 3-phosphate (lysophosphatidic acid or LysoPA). The resulting compound reacts with an acyl-CoA via lysophosphatidate acyltransferase, resulting in the release of a phosphatidic acid (PA or 1,2-diacyl-sn-glycerol 3-phosphate). Phosphatidic acid is transported to the mitochondrial outer membrane. Once in, it gets transported into the mitochondrial inner membrane. The phosphatidic acid reacts with cytidine triphosphate through a phosphatidate cytidyltransferase resulting in the release of a CDP-diacylglycerol (CDP-DG). The resulting compound reacts with a glycerol 3-phosphate through a CDP-diacylglycerol-glycerol-3-phosphate 3-phosphatidyltransferase resulting in the release of cytidine monophosphate and phosphatidylglycerophosphate (PGP). PGP reacts with phosphatidylglycerophosphatase GEP4 resulting in the release of phosphatidylglycerol (PG). PG reacts with a CDP-DG through a cardiolipin synthase resulting in the release of CL and cytidine monophosphate. Cardiolipin remodelling begins with the removal of an acyl chain to form 1-monolysocardiolipin (1-MLCL) via the lipase Cld1p. This is followed by the enzyme Taz1p transferring an acyl chain from a phospholipid (e.g. phosphatidylcholine) to reform cardiolipin.

## Steps
1. Hydrogen Ion + Glycerone phosphate + NADPH => NADP + Glycerol 3-phosphate
2. (2E)-Hexadecenoyl-CoA + Glycerol 3-phosphate => Coenzyme A + 1-palmitoylglycerol 3-phosphate; catalysed by Glycerol-3-phosphate O-acyltransferase (GPT2, SCT1)
3. Palmityl-CoA + 1-palmitoylglycerol 3-phosphate => Coenzyme A + PA(14:1(11Z)/16:0); catalysed by oleoyl-CoA: lysophosphatidate acyltransferase (LOA1, ALE1, TGL4, SLC1, TGL5)
4. Transport: PA(14:1(11Z)/16:0) [Mitochondrial Outer Membrane] => PA(14:1(11Z)/16:0) [Inner Membrane]; transporter: Ups1/Mdm35p heterodimer (UPS1, MDM35)
5. Transport: PA(14:1(11Z)/16:0) [Endoplasmic Reticulum] => PA(14:1(11Z)/16:0) [Mitochondrial Outer Membrane]; transporter: ERMES COMPLEX (MMM1, MDM12, MDM10, MDM34)
6. PA(14:1(11Z)/16:0) + Cytidine triphosphate + Hydrogen Ion => CDP-DG(14:1(11Z)/16:0) + Pyrophosphate; catalysed by Phosphatidate cytidylyltransferase (CDS1, TAM41); EC 2.7.7.41
7. CDP-DG(14:1(11Z)/16:0) + Glycerol 3-phosphate => Cytidine monophosphate + PGP(14:1(11Z)/16:0) + Hydrogen Ion; catalysed by CDP-diacylglycerol--glycerol-3-phosphate 3-phosphatidyltransferase (PGS1); EC 2.7.8.5
8. Water + PGP(14:1(11Z)/16:0) => PG(14:1(11Z)/16:0) + Phosphate; catalysed by Phosphatidylglycerophosphatase GEP4, mitochondrial (GEP4); EC 3.1.3.27
9. PG(14:1(11Z)/16:0) + CDP-DG(16:0/16:0) => Cytidine monophosphate + Hydrogen Ion + CL(14:1(11Z)/16:0/20:1(11Z)/22:1(11Z)); catalysed by Cardiolipin synthase (CMP-forming) (CRD1); EC 2.7.8.41
10. CL(14:1(11Z)/16:0/20:1(11Z)/22:1(11Z)) => CL(14:1(11Z)/16:0/20:1(11Z)/22:1(11Z)) (the change is not specified)
11. CL(14:1(11Z)/16:0/20:1(11Z)/22:1(11Z)) => 1-MLCL(0:0/16:0/16:0/16:0); catalysed by lipase Cldp1 (CENPK1137D_3078)
12. 1-MLCL(0:0/16:0/16:0/16:0) => 2-MLCL(16:0/16:0/16:0/0:0)
13. 2-MLCL(16:0/16:0/16:0/0:0) => 2-MLCL(16:0/16:0/16:0/0:0) (the change is not specified)
14. 2-MLCL(16:0/16:0/16:0/0:0) => CL(14:1(11Z)/16:0/20:1(11Z)/22:1(11Z)); catalysed by transacylase Taz1p (CENPK1137D_1833)

## Proteins
Glycerol-3-phosphate O-acyltransferase 2 (GPT2, P36148); Glycerol-3-phosphate O-acyltransferase 1 (SCT1, P32784); acyl-CoA:lyso-phospholipid acyltransferase (ALE1, Q08548); Probable 1-acyl-sn-glycerol-3-phosphate acyltransferase (SLC1, P33333); Lipase 4 (TGL4, P36165); Lysophosphatidic acid:oleoyl-CoA acyltransferase 1 (LOA1, Q06508); Lipase 5 (TGL5, Q12043); CDP-diacylglycerol--glycerol-3-phosphate 3-phosphatidyltransferase (PGS1, P25578); Phosphatidate cytidylyltransferase, mitochondrial (TAM41, P53230); Phosphatidylglycerophosphatase GEP4, mitochondrial (GEP4, P38812); Protein UPS1, mitochondrial (UPS1, Q05776); Mitochondrial distribution and morphology protein 34 (MDM34, P53083); Phosphatidate cytidylyltransferase (CDS1, P38221); Mitochondrial distribution and morphology protein 35 (MDM35, O60200); Maintenance of mitochondrial morphology protein 1 (MMM1, P41800); Mitochondrial distribution and morphology protein 10 (MDM10, P18409); Mitochondrial distribution and morphology protein 12 (MDM12, Q92328); Cardiolipin synthase (CMP-forming) (CRD1, Q07560); lipase Cldp1 (CENPK1137D_3078, N1P9W4); transacylase Taz1p (CENPK1137D_1833, N1NWI7)

## Metabolites
(2E)-Hexadecenoyl-CoA; 1-MLCL(0:0/16:0/16:0/16:0); 1-palmitoylglycerol 3-phosphate; 2-MLCL(16:0/16:0/16:0/0:0); CDP-DG(14:1(11Z)/16:0); CDP-DG(16:0/16:0); CL(14:1(11Z)/16:0/20:1(11Z)/22:1(11Z)); Coenzyme A; Cytidine monophosphate; Cytidine triphosphate; Glycerol 3-phosphate; Glycerone phosphate; Hydrogen Ion; NADP; NADPH; PA(14:1(11Z)/16:0); PG(14:1(11Z)/16:0); PGP(14:1(11Z)/16:0); Palmityl-CoA; Phosphate; Pyrophosphate; Water

## References
PMID 8196651, PMID 7961476, PMID 15210723, PMID 7476212, PMID 8789261, PMID 9169874, PMID 11544256, PMID 8196765, PMID 24374639, PMID 7608137, PMID 1332308, PMID 8972579, PMID 8203164

Pathway: Cardiolipin Biosynthesis CL(14:1(11Z)/16:0/20:1(11Z)/22:1(11Z)) (SMP0009194, PW010052)